Pathway: Microbial metabolism in diverse environments - Massilia forsythiae (part 2 of 2)
KEGG pathway mfy01120
Organism: Massilia forsythiae (Prokaryotes > Bacteria > Betaproteobacteria > Massilia)
Derived from the reference map by orthology, which does not show that the pathway is active here.
Only part of this genome's gene assignments is listed here.

[Further reactions]
  2-Oxoglutarate <=> Succinyl-CoA. 2-Oxoglutarate + CoA + NAD+ <=> Succinyl-CoA + CO2 + NADH + H+ (R08549, EC 1.2.1.105). Catalysed by 2-oxoglutarate dehydrogenase E1 component: HH212_15355; dihydrolipoyl dehydrogenase: HH212_08915, lpdA, HH212_21105; 2-oxoglutarate dehydrogenase E2 component (dihydrolipoamide succinyltransferase): odhB (HH212_15360).
  L-Glutamate <=> L-Glutamyl-tRNA(Glu). tRNA(Glu) + L-Glutamate + ATP <=> L-Glutamyl-tRNA(Glu) + Diphosphate + AMP (R05578, EC 6.1.1.17). Catalysed by glutamyl-tRNA synthetase: HH212_16630.
  L-Glutamyl-tRNA(Glu) <=> (S)-4-Amino-5-oxopentanoate. L-Glutamyl-tRNA(Glu) + NADPH + H+ <=> (S)-4-Amino-5-oxopentanoate + tRNA(Glu) + NADP+ (R04109, EC 1.2.1.70). Catalysed by glutamyl-tRNA reductase: HH212_07760.
  (S)-4-Amino-5-oxopentanoate <=> 5-Aminolevulinate. 5-Aminolevulinate <=> (S)-4-Amino-5-oxopentanoate (R02272, EC 5.4.3.8). Catalysed by glutamate-1-semialdehyde 2,1-aminomutase: hemL (HH212_11685).
  5-Aminolevulinate <=> Porphobilinogen. 2 5-Aminolevulinate <=> Porphobilinogen + 2 H2O (R00036, EC 4.2.1.24). Catalysed by porphobilinogen synthase: hemB (HH212_06195).
  Porphobilinogen <=> Hydroxymethylbilane. 4 Porphobilinogen + H2O <=> Hydroxymethylbilane + 4 Ammonia (R00084, EC 2.5.1.61). Catalysed by hydroxymethylbilane synthase: hemC (HH212_25710).
  Uroporphyrinogen III <=> Precorrin 2. 2 S-Adenosyl-L-methionine + Uroporphyrinogen III <=> 2 S-Adenosyl-L-homocysteine + Precorrin 2 (R03194, EC 2.1.1.107). Catalysed by uroporphyrin-III C-methyltransferase: cobA (HH212_00645).
  Isocitrate <=> Glyoxylate. Isocitrate <=> Succinate + Glyoxylate (R00479, EC 4.1.3.1). Catalysed by isocitrate/methylisocitrate lyase: aceA.
  3-Phospho-D-glycerate <=> 3-Phosphonooxypyruvate. 3-Phospho-D-glycerate + NAD+ <=> 3-Phosphonooxypyruvate + NADH + H+ (R01513, EC 1.1.1.95). Catalysed by D-3-phosphoglycerate dehydrogenase / 2-oxoglutarate reductase: HH212_09165.
  Glycerone phosphate <=> Methylglyoxal. Glycerone phosphate <=> Methylglyoxal + Orthophosphate (R01016, EC 4.2.3.3). Catalysed by methylglyoxal synthase: HH212_12455.
  D-Ribose 5-phosphate <=> 5-Phospho-alpha-D-ribose 1-diphosphate. ATP + D-Ribose 5-phosphate <=> AMP + 5-Phospho-alpha-D-ribose 1-diphosphate (R01049, EC 2.7.6.1). Catalysed by ribose-phosphate pyrophosphokinase: HH212_06050.
  L-Serine <=> O-Acetyl-L-serine. L-Serine + Acetyl-CoA <=> O-Acetyl-L-serine + CoA (R00586, EC 2.3.1.30). Catalysed by serine O-acetyltransferase: HH212_10410, cysE (HH212_24920).
  Hydrogen sulfide + O-Acetyl-L-serine <=> Acetate + L-Cysteine. O-Acetyl-L-serine + Hydrogen sulfide <=> L-Cysteine + Acetate (R00897, EC 2.5.1.47). Catalysed by cysteine synthase: cysK (HH212_10840).
  L-Serine <=> 5,10-Methylenetetrahydromethanopterin. L-Serine + 5,6,7,8-Tetrahydromethanopterin <=> 5,10-Methylenetetrahydromethanopterin + Glycine + H2O (R09099, EC 2.1.2.1). Catalysed by glycine hydroxymethyltransferase: HH212_00355.
  2-Phospho-D-glycerate <=> 3-Phospho-D-glycerate (R01518, EC 5.4.2.11). Catalysed by 2,3-bisphosphoglycerate-dependent phosphoglycerate mutase: gpmA (HH212_07030), HH212_26865; 2,3-bisphosphoglycerate-dependent phosphoglycerate mutase: HH212_04185.
  alpha-D-Glucose 6-phosphate <=> beta-D-Fructose 6-phosphate (R02740, EC 5.3.1.9). Catalysed by glucose-6-phosphate isomerase: pgi.
  Homogentisate <=> 4-Maleylacetoacetate. Homogentisate + Oxygen <=> 4-Maleylacetoacetate (R02519, EC 1.13.11.5). Catalysed by homogentisate 1,2-dioxygenase: HH212_21205.
  4-Maleylacetoacetate <=> 4-Fumarylacetoacetate (R03181, EC 5.2.1.2). Catalysed by maleylacetoacetate isomerase: maiA (HH212_15725).
  3-Fumarylpyruvate <=> Fumarate + Pyruvate. 3-Fumarylpyruvate + H2O <=> Fumarate + Pyruvate (R01085, EC 3.7.1.20). Catalysed by fumarylpyruvate hydrolase: HH212_01920.
  4-Hydroxybenzoate <=> Phenol. 4-Hydroxybenzoate <=> Phenol + CO2 (R01238, EC 4.1.1.61). Catalysed by flavin prenyltransferase: HH212_08695.
  Formate <=> CO2. Formate + NAD+ <=> H+ + CO2 + NADH (R00519, EC 1.17.1.9). Catalysed by formate dehydrogenase major subunit: fdhF (HH212_08455), fdnG (HH212_21860); formate dehydrogenase iron-sulfur subunit: HH212_08460, fdxH (HH212_21865); formate dehydrogenase subunit delta: HH212_08450; formate dehydrogenase subunit gamma: HH212_08465, HH212_21870.
  Formaldehyde <=> Formate. Formaldehyde + NAD+ + H2O <=> Formate + NADH + H+ (R00604, EC 1.2.1.46). Catalysed by glutathione-independent formaldehyde dehydrogenase: HH212_04945.
  Formaldehyde <=> S-(Hydroxymethyl)glutathione. Glutathione + Formaldehyde <=> S-(Hydroxymethyl)glutathione (R06982, EC 4.4.1.22). Catalysed by S-(hydroxymethyl)glutathione synthase: gfa (HH212_09660).
  S-(Hydroxymethyl)glutathione <=> S-Formylglutathione. S-(Hydroxymethyl)glutathione + NAD+ <=> S-Formylglutathione + NADH + H+ (R06983, EC 1.1.1.284). Catalysed by S-(hydroxymethyl)glutathione dehydrogenase / alcohol dehydrogenase: HH212_04120, HH212_09655.
  S-Formylglutathione <=> Formate. S-Formylglutathione + H2O <=> Formate + Glutathione (R00527, EC 3.1.2.12). Catalysed by S-formylglutathione hydrolase: fghA (HH212_17850).
  D-Gluconic acid <=> 6-Phospho-D-gluconate. ATP + D-Gluconic acid <=> ADP + 6-Phospho-D-gluconate (R01737, EC 2.7.1.12). Catalysed by gluconokinase: HH212_09315.
  D-Gluconic acid <=> 2-Keto-D-gluconic acid. D-Gluconic acid + FAD <=> 2-Keto-D-gluconic acid + FADH2 (R01741, EC 1.1.99.3). Catalysed by gluconate 2-dehydrogenase alpha chain: HH212_25730; gluconate 2-dehydrogenase gamma chain: HH212_25735.
  L-Aspartate 4-semialdehyde <=> (2S,4S)-4-Hydroxy-2,3,4,5-tetrahydrodipicolinate. L-Aspartate 4-semialdehyde + Pyruvate <=> (2S,4S)-4-Hydroxy-2,3,4,5-tetrahydrodipicolinate + H2O (R10147, EC 4.3.3.7). Catalysed by 4-hydroxy-tetrahydrodipicolinate synthase: HH212_14480.
  3-Hydroxypimeloyl-CoA <=> 3-Oxopimeloyl-CoA. 3-Hydroxypimeloyl-CoA + NAD+ <=> 3-Oxopimeloyl-CoA + NADH + H+ (R05305, EC 1.1.1.35). Catalysed by 3-hydroxyacyl-CoA dehydrogenase: HH212_05710, HH212_22065.
  3-Oxopimeloyl-CoA <=> Glutaryl-CoA. 3-Oxopimeloyl-CoA + CoA <=> Glutaryl-CoA + Acetyl-CoA (R05586, EC 2.3.1.16). Catalysed by acetyl-CoA acyltransferase: HH212_05705.
  Xanthine <=> Urate. Xanthine + NAD+ + H2O <=> Urate + NADH + H+ (R02103, EC 1.17.1.4). Catalysed by xanthine dehydrogenase YagR molybdenum-binding subunit: HH212_02065, HH212_06465, HH212_09400, HH212_09640, HH212_20580, HH212_22470; xanthine dehydrogenase YagS FAD-binding subunit: HH212_02060, HH212_06470, HH212_09395, HH212_09645, HH212_20575, HH212_22475; xanthine dehydrogenase small subunit: xdhA (HH212_03320); xanthine dehydrogenase large subunit: xdhB (HH212_03315); xanthine dehydrogenase YagT iron-sulfur-binding subunit: HH212_02055, HH212_06475, HH212_09390, HH212_09650, paoA (HH212_20570).
  5-Hydroxyisourate <=> 5-Hydroxy-2-oxo-4-ureido-2,5-dihydro-1H-imidazole-5-carboxylate. 5-Hydroxyisourate + H2O <=> 5-Hydroxy-2-oxo-4-ureido-2,5-dihydro-1H-imidazole-5-carboxylate (R06601, EC 3.5.2.17). Catalysed by 5-hydroxyisourate hydrolase: uraH (HH212_03330).
  (S)-Allantoin <=> Allantoate. (S)-Allantoin + H2O <=> Allantoate (R02425, EC 3.5.2.5). Catalysed by allantoinase: puuE (HH212_03325).
  Urea <=> HCO3- + Ammonia. Urea + 2 H2O <=> HCO3- + 2 Ammonia (R13420, EC 3.5.1.5). Catalysed by urease subunit alpha: ureC (HH212_24060); urease subunit beta: HH212_24065; urease subunit gamma: HH212_24075.
  Ammonia <=> L-Glutamine. ATP + L-Glutamate + Ammonia <=> ADP + Orthophosphate + L-Glutamine (R00253, EC 6.3.1.2). Catalysed by glutamine synthetase: glnA (HH212_02755), HH212_10570, HH212_10595.
  Allantoate <=> (S)-Ureidoglycine. Allantoate + H2O <=> (S)-Ureidoglycine + Ammonia + CO2 (R02423, EC 3.5.3.9). Catalysed by allantoate deiminase: HH212_03060.
  Acrylic acid <=> Acrylamide. Acrylic acid + Ammonia <=> Acrylamide + H2O (R05551, EC 3.5.1.4). Catalysed by amidase: HH212_16705.
  Sulfite <=> Sulfate. Sulfite + H2O + 2 Ferricytochrome c <=> Sulfate + 2 Ferrocytochrome c + 2 H+ (R00528, EC 1.8.2.1). Catalysed by sulfite dehydrogenase (cytochrome) subunit A: HH212_26795.
  Methanethiol <=> Hydrogen sulfide. Methanethiol + Oxygen + H2O <=> Hydrogen sulfide + Formaldehyde + Hydrogen peroxide (R01851, EC 1.8.3.4). Catalysed by methanethiol oxidase: HH212_18665.
  Thiosulfate <=> Sulfite. Thiosulfate + Cyanide ion <=> Sulfite + Thiocyanate (R01931, EC 2.8.1.1). Catalysed by thiosulfate/3-mercaptopyruvate sulfurtransferase: HH212_04055.
  Parapyruvate <=> Pyruvate. Parapyruvate <=> 2 Pyruvate (R00008, EC 4.1.3.17). Catalysed by 4-hydroxy-4-methyl-2-oxoglutarate aldolase: ligK (HH212_24620).
  D-Glucose 1-phosphate <=> UDP-glucose. UTP + D-Glucose 1-phosphate <=> Diphosphate + UDP-glucose (R00289, EC 2.7.7.9). Catalysed by UTP--glucose-1-phosphate uridylyltransferase: galU (HH212_18265).
  UDP-glucose <=> UDP-glucuronate. UDP-glucose + H2O + 2 NAD+ <=> UDP-glucuronate + 2 NADH + 2 H+ (R00286, EC 1.1.1.22). Catalysed by UDPglucose 6-dehydrogenase: HH212_01250, HH212_07670.
  4-Carboxy-4-hydroxy-2-oxoadipate <=> Pyruvate + Oxaloacetate. 4-Carboxy-4-hydroxy-2-oxoadipate <=> Oxaloacetate + Pyruvate (R00350, EC 4.1.3.17). Catalysed by 4-hydroxy-4-methyl-2-oxoglutarate aldolase: ligK.
  O-Phospho-L-serine <=> L-Serine. O-Phospho-L-serine + H2O <=> L-Serine + Orthophosphate (R00582, EC 3.1.3.3). Catalysed by phosphoserine phosphatase: serB (HH212_23475).
  (R)-Lactate <=> Pyruvate. (R)-Lactate + NAD+ <=> Pyruvate + NADH + H+ (R00704, EC 1.1.1.28). Catalysed by D-lactate dehydrogenase: HH212_25520.
  Ethanol <=> Acetaldehyde. Ethanol + NADP+ <=> Acetaldehyde + NADPH + H+ (R00746, EC 1.1.1.2). Catalysed by alcohol dehydrogenase (NADP+): HH212_12790, HH212_19915.
  Ethanol <=> Acetaldehyde. Ethanol + NAD+ <=> Acetaldehyde + NADH + H+ (R00754, EC 1.1.1.1). Catalysed by S-(hydroxymethyl)glutathione dehydrogenase / alcohol dehydrogenase: HH212_04120, HH212_09655.
  D-Fructose 1-phosphate <=> Glycerone phosphate. D-Fructose 1-phosphate <=> Glycerone phosphate + D-Glyceraldehyde (R02568, EC 4.1.2.13). Catalysed by fructose-bisphosphate aldolase, class II: HH212_10765.
  alpha-D-Glucose <=> beta-D-Glucose (R01602, EC 5.1.3.3). Catalysed by aldose 1-epimerase: HH212_02005.
  beta-D-Glucose <=> beta-D-Glucose 6-phosphate. ATP + beta-D-Glucose <=> ADP + beta-D-Glucose 6-phosphate (R01600, EC 2.7.1.2). Catalysed by glucokinase: HH212_02570, HH212_12735, glk (HH212_12780), glk (HH212_20940), HH212_24540.
  alpha-D-Glucose <=> alpha-D-Glucose 6-phosphate. ATP + alpha-D-Glucose <=> ADP + alpha-D-Glucose 6-phosphate (R01786, EC 2.7.1.2). Catalysed by glucokinase: HH212_02570, HH212_12735, glk, HH212_24540.
  D-Glucose 1-phosphate <=> alpha-D-Glucose 6-phosphate (R00959, EC 5.4.2.2). Catalysed by phosphoglucomutase: HH212_12720; phosphomannomutase / phosphoglucomutase: HH212_11775.
  Butanoyl-CoA <=> Crotonoyl-CoA. Butanoyl-CoA + FAD <=> FADH2 + Crotonoyl-CoA (R01175, EC 1.3.8.1). Catalysed by butyryl-CoA dehydrogenase: HH212_08655.
  D-Glucuronate <=> D-Fructuronate (R01482, EC 5.3.1.12). Catalysed by glucuronate isomerase: uxaC.
  Pyridoxine <=> Pyridoxal. Pyridoxine + NADP+ <=> Pyridoxal + NADPH + H+ (R01708, EC 1.1.1.65). Catalysed by pyridoxine 4-dehydrogenase: HH212_14880.
  L-Homoserine <=> O-Phospho-L-homoserine. ATP + L-Homoserine <=> ADP + O-Phospho-L-homoserine (R01771, EC 2.7.1.39). Catalysed by homoserine kinase type II: HH212_04090.
  O-Phospho-L-homoserine <=> L-Threonine. O-Phospho-L-homoserine + H2O <=> L-Threonine + Orthophosphate (R01466, EC 4.2.3.1). Catalysed by threonine synthase: HH212_22320.
  L-Threonine <=> Glycine. L-Threonine <=> Glycine + Acetaldehyde (R00751, EC 4.1.2.48). Catalysed by threonine aldolase: ltaE (HH212_15780).
  L-Homoserine <=> L-Aspartate 4-semialdehyde. L-Homoserine + NAD+ <=> L-Aspartate 4-semialdehyde + NADH + H+ (R01773, EC 1.1.1.3). Catalysed by homoserine dehydrogenase: HH212_14985.
  L-Homoserine <=> L-Aspartate 4-semialdehyde. L-Homoserine + NADP+ <=> L-Aspartate 4-semialdehyde + NADPH + H+ (R01775, EC 1.1.1.3). Catalysed by homoserine dehydrogenase: HH212_14985.
  L-Homoserine <=> O-Succinyl-L-homoserine. Succinyl-CoA + L-Homoserine <=> CoA + O-Succinyl-L-homoserine (R01777, EC 2.3.1.46). Catalysed by homoserine O-acetyltransferase/O-succinyltransferase: HH212_04550.
  L-Rhamnose <=> L-Rhamnulose (R02437, EC 5.3.1.14). Catalysed by L-rhamnose isomerase / sugar isomerase: rhaI (HH212_19650).
  2,4-Diketo-3-deoxy-L-fuconate <=> (S)-Lactate. 2,4-Diketo-3-deoxy-L-fuconate + H2O <=> (S)-Lactate + Pyruvate (R10691, EC 3.7.1.26). Catalysed by 2,4-didehydro-3-deoxy-L-rhamnonate hydrolase: HH212_11240.
  N-Succinyl-LL-2,6-diaminoheptanedioate <=> LL-2,6-Diaminoheptanedioate. N-Succinyl-LL-2,6-diaminoheptanedioate + H2O <=> Succinate + LL-2,6-Diaminoheptanedioate (R02734, EC 3.5.1.18). Catalysed by succinyl-diaminopimelate desuccinylase: dapE (HH212_16370).
  LL-2,6-Diaminoheptanedioate <=> meso-2,6-Diaminoheptanedioate (R02735, EC 5.1.1.7). Catalysed by diaminopimelate epimerase: dapF (HH212_06895).
  meso-2,6-Diaminoheptanedioate <=> L-Lysine. meso-2,6-Diaminoheptanedioate <=> L-Lysine + CO2 (R00451, EC 4.1.1.20). Catalysed by diaminopimelate decarboxylase: lysA (HH212_06155), HH212_07565.
  2-Carboxy-2,5-dihydro-5-oxofuran-2-acetate <=> 2-Oxo-2,3-dihydrofuran-5-acetate. 2-Carboxy-2,5-dihydro-5-oxofuran-2-acetate <=> 2-Oxo-2,3-dihydrofuran-5-acetate + CO2 (R03470, EC 4.1.1.44). Catalysed by 4-carboxymuconolactone decarboxylase: HH212_11255, HH212_19100.
  3-Hydroxy-3-(4-methylpent-3-en-1-yl)glutaryl-CoA <=> 7-Methyl-3-oxo-6-octenoyl-CoA. 3-Hydroxy-3-(4-methylpent-3-en-1-yl)glutaryl-CoA <=> 7-Methyl-3-oxo-6-octenoyl-CoA + Acetate (R08090, EC 4.1.3.4). Catalysed by hydroxymethylglutaryl-CoA lyase: HH212_08520.
  7-Methyl-3-oxo-6-octenoyl-CoA <=> 5-Methylhex-4-enoyl-CoA + Acetyl-CoA. 7-Methyl-3-oxo-6-octenoyl-CoA + CoA <=> 5-Methylhex-4-enoyl-CoA + Acetyl-CoA (R08091, EC 2.3.1.16). Catalysed by acetyl-CoA acyltransferase: HH212_05705.
  5-Methyl-3-oxo-4-hexenoyl-CoA <=> 3-Methylcrotonyl-CoA. 5-Methyl-3-oxo-4-hexenoyl-CoA + CoA <=> 3-Methylcrotonyl-CoA + Acetyl-CoA (R08095, EC 2.3.1.16). Catalysed by acetyl-CoA acyltransferase: HH212_05705.
  O-Phospho-L-serine <=> 3-Phosphonooxypyruvate. O-Phospho-L-serine + 2-Oxoglutarate <=> 3-Phosphonooxypyruvate + L-Glutamate (R04173, EC 2.6.1.52). Catalysed by phosphoserine aminotransferase: serC (HH212_01300).
  2,3,4,5-Tetrahydrodipicolinate <=> (2S,4S)-4-Hydroxy-2,3,4,5-tetrahydrodipicolinate. 2,3,4,5-Tetrahydrodipicolinate + NAD+ + H2O <=> (2S,4S)-4-Hydroxy-2,3,4,5-tetrahydrodipicolinate + NADH + H+ (R04198, EC 1.17.1.8). Catalysed by 4-hydroxy-tetrahydrodipicolinate reductase: dapB (HH212_10310).
  2,3,4,5-Tetrahydrodipicolinate <=> (2S,4S)-4-Hydroxy-2,3,4,5-tetrahydrodipicolinate. 2,3,4,5-Tetrahydrodipicolinate + NADP+ + H2O <=> (2S,4S)-4-Hydroxy-2,3,4,5-tetrahydrodipicolinate + NADPH + H+ (R04199, EC 1.17.1.8). Catalysed by 4-hydroxy-tetrahydrodipicolinate reductase: dapB.
  Protoanemonin <=> cis-Acetylacrylate. Protoanemonin + H2O <=> cis-Acetylacrylate (R05510, EC 3.1.1.45). Catalysed by carboxymethylenebutenolidase: HH212_03685, HH212_04070.
  2,3,4,5-Tetrahydrodipicolinate <=> N-Succinyl-2-L-amino-6-oxoheptanedioate. Succinyl-CoA + 2,3,4,5-Tetrahydrodipicolinate + H2O <=> CoA + N-Succinyl-2-L-amino-6-oxoheptanedioate (R04365, EC 2.3.1.117). Catalysed by 2,3,4,5-tetrahydropyridine-2,6-dicarboxylate N-succinyltransferase: dapD (HH212_16420).
  N-Succinyl-LL-2,6-diaminoheptanedioate <=> N-Succinyl-2-L-amino-6-oxoheptanedioate. N-Succinyl-LL-2,6-diaminoheptanedioate + 2-Oxoglutarate <=> N-Succinyl-2-L-amino-6-oxoheptanedioate + L-Glutamate (R04475, EC 2.6.1.17). Catalysed by N-succinyldiaminopimelate aminotransferase: HH212_16425.
  4-Carboxy-4-hydroxy-2-oxoadipate <=> (1E,3E)-4-Hydroxybuta-1,3-diene-1,2,4-tricarboxylate. 4-Carboxy-4-hydroxy-2-oxoadipate <=> (1E)-4-Oxobut-1-ene-1,2,4-tricarboxylate + H2O (R04478, EC 4.2.1.83). Catalysed by 4-oxalmesaconate hydratase: HH212_24615.
  (1E,3E)-4-Hydroxybuta-1,3-diene-1,2,4-tricarboxylate <=> (1E)-4-Oxobut-1-ene-1,2,4-tricarboxylate. (1E)-4-Oxobut-1-ene-1,2,4-tricarboxylate <=> (1E,3E)-4-Hydroxybuta-1,3-diene-1,2,4-tricarboxylate (R07839, EC 5.3.2.8). Catalysed by 4-oxalomesaconate tautomerase: HH212_24610.
  cis-4-Carboxymethylenebut-2-en-4-olide <=> 2-Maleylacetate. cis-4-Carboxymethylenebut-2-en-4-olide + H2O <=> 2-Maleylacetate (R03893, EC 3.1.1.45). Catalysed by carboxymethylenebutenolidase: HH212_03685, HH212_04070.
  Ethanol <=> Acetaldehyde. Ethanol + 2 Ferricytochrome c <=> 2 Ferrocytochrome c + Acetaldehyde + 2 H+ (R05198, EC 1.1.2.8). Catalysed by alcohol dehydrogenase (cytochrome c): HH212_08975.
  2-Chloroethanol <=> Chloroacetaldehyde. 2-Chloroethanol + 2 Ferricytochrome c <=> Chloroacetaldehyde + 2 Ferrocytochrome c + 2 H+ (R05285, EC 1.1.2.8). Catalysed by alcohol dehydrogenase (cytochrome c): HH212_08975.
  Chloroacetaldehyde <=> Chloroacetic acid. Chloroacetaldehyde + NAD+ + H2O <=> Chloroacetic acid + NADH + H+ (R05286, EC 1.2.1.3). Catalysed by aldehyde dehydrogenase (NAD+): HH212_03190.
  Chloroacetic acid <=> Glycolate. Chloroacetic acid + H2O <=> Glycolate + Hydrochloric acid (R05287, EC 3.8.1.2). Catalysed by 2-haloacid dehalogenase: HH212_19560.
  trans-3-Chloro-2-propene-1-ol <=> trans-3-Chloroallyl aldehyde. trans-3-Chloro-2-propene-1-ol + NAD+ <=> trans-3-Chloroallyl aldehyde + NADH + H+ (R05233, EC 1.1.1.1). Catalysed by S-(hydroxymethyl)glutathione dehydrogenase / alcohol dehydrogenase: HH212_04120, HH212_09655.
  trans-3-Chloroallyl aldehyde <=> trans-3-Chloroacrylic acid. trans-3-Chloroallyl aldehyde + H2O <=> trans-3-Chloroacrylic acid + 2 H+ (R05237, EC 1.2.1.3). Catalysed by aldehyde dehydrogenase (NAD+): HH212_03190.
  cis-3-Chloro-2-propene-1-ol <=> cis-3-Chloroallyl aldehyde. cis-3-Chloro-2-propene-1-ol + NAD+ <=> cis-3-Chloroallyl aldehyde + NADH + H+ (R05234, EC 1.1.1.1). Catalysed by S-(hydroxymethyl)glutathione dehydrogenase / alcohol dehydrogenase: HH212_04120, HH212_09655.
  cis-3-Chloroallyl aldehyde <=> cis-3-Chloroacrylic acid. cis-3-Chloroallyl aldehyde + H2O <=> cis-3-Chloroacrylic acid + 2 H+ (R05238, EC 1.2.1.3). Catalysed by aldehyde dehydrogenase (NAD+): HH212_03190.
  Benzoylacetyl-CoA <=> Benzoyl-CoA. Benzoylacetyl-CoA + CoA <=> Benzoyl-CoA + Acetyl-CoA (R05506, EC 2.3.1.16). Catalysed by acetyl-CoA acyltransferase: HH212_05705.
  cis-2-Chloro-4-carboxymethylenebut-2-en-1,4-olide <=> 2-Chloromaleylacetate. cis-2-Chloro-4-carboxymethylenebut-2-en-1,4-olide + H2O <=> 2-Chloromaleylacetate (R05511, EC 3.1.1.45). Catalysed by carboxymethylenebutenolidase: HH212_03685, HH212_04070.
  trans-4-Carboxymethylenebut-2-en-4-olide <=> 2-Maleylacetate. trans-4-Carboxymethylenebut-2-en-4-olide + H2O <=> 2-Maleylacetate (R06838, EC 3.1.1.45). Catalysed by carboxymethylenebutenolidase: HH212_03685, HH212_04070.
  N-Cyclohexylformamide <=> Cyclohexyl isocyanide. N-Cyclohexylformamide <=> Cyclohexyl isocyanide + H2O (R05771, EC 4.2.1.103). Catalysed by cyclohexyl-isocyanide hydratase: HH212_09865.
  2,5-Dichloro-carboxymethylenebut-2-en-4-olide <=> 2,5-Dichloro-4-oxohex-2-enedioate. 2,5-Dichloro-carboxymethylenebut-2-en-4-olide + H2O <=> 2,5-Dichloro-4-oxohex-2-enedioate (R06835, EC 3.1.1.45). Catalysed by carboxymethylenebutenolidase: HH212_03685, HH212_04070.
  1-Hydroxymethylnaphthalene <=> 1-Naphthaldehyde. 1-Hydroxymethylnaphthalene + NAD+ <=> 1-Naphthaldehyde + NADH + H+ (R06917, EC 1.1.1.1). Catalysed by S-(hydroxymethyl)glutathione dehydrogenase / alcohol dehydrogenase: HH212_04120, HH212_09655.
  (2-Naphthyl)methanol <=> 2-Naphthaldehyde. (2-Naphthyl)methanol + NAD+ <=> 2-Naphthaldehyde + NADH + H+ (R06927, EC 1.1.1.1). Catalysed by S-(hydroxymethyl)glutathione dehydrogenase / alcohol dehydrogenase: HH212_04120, HH212_09655.
  2-Phenylacetamide <=> Phenylacetic acid. 2-Phenylacetamide + H2O <=> Phenylacetic acid + Ammonia (R02540, EC 3.5.1.4). Catalysed by amidase: HH212_16705.
  Benzamide <=> Benzoate. Benzamide + H2O <=> Benzoate + Ammonia (R05590, EC 3.5.1.4). Catalysed by amidase: HH212_16705.
  Trinitrotoluene <=> 4-Hydroxylamino-2,6-dinitrotoluene. Trinitrotoluene + 2 NADPH + 2 H+ <=> 4-Hydroxylamino-2,6-dinitrotoluene + 2 NADP+ + H2O (R08014, EC 1.-.-.-). Catalysed by nitroreductase / dihydropteridine reductase: nfsB (HH212_11295).
  Trinitrotoluene <=> 4-Hydroxylamino-2,6-dinitrotoluene. Trinitrotoluene + 2 NADH + 2 H+ <=> 4-Hydroxylamino-2,6-dinitrotoluene + 2 NAD+ + H2O (R08017, EC 1.-.-.-). Catalysed by nitroreductase / dihydropteridine reductase: nfsB.
  Trinitrotoluene <=> 2-Hydroxylamino-4,6-dinitrotoluene. Trinitrotoluene + 2 NADH + 2 H+ <=> 2-Hydroxylamino-4,6-dinitrotoluene + 2 NAD+ + H2O (R08042, EC 1.-.-.-). Catalysed by nitroreductase / dihydropteridine reductase: nfsB.
  5-Fluoromuconolactone <=> 2-Maleylacetate. 5-Fluoromuconolactone + H2O <=> 2-Maleylacetate + Hydrofluoric acid (R08120, EC 3.1.1.45). Catalysed by carboxymethylenebutenolidase: HH212_03685, HH212_04070.
  4-Fluoromuconolactone <=> 2-Maleylacetate. 4-Fluoromuconolactone + H2O <=> 2-Maleylacetate + Hydrofluoric acid (R08121, EC 3.1.1.45). Catalysed by carboxymethylenebutenolidase: HH212_03685, HH212_04070.
  L-Fucose <=> L-Fucono-1,5-lactone. L-Fucose + NAD+ <=> L-Fucono-1,5-lactone + NADH + H+ (R08926, EC 1.1.1.122). Catalysed by D-threo-aldose 1-dehydrogenase: HH212_14320.
  2,3,5-Trichlorodienelactone <=> 2,3,5-Trichloromaleylacetate. 2,3,5-Trichlorodienelactone + H2O <=> 2,3,5-Trichloromaleylacetate (R09136, EC 3.1.1.45). Catalysed by carboxymethylenebutenolidase: HH212_03685, HH212_04070.
  3-Chloro-2-methyldienelactone <=> 3-Chloro-2-methylmaleylacetate. 3-Chloro-2-methyldienelactone + H2O <=> 3-Chloro-2-methylmaleylacetate (R09220, EC 3.1.1.45). Catalysed by carboxymethylenebutenolidase: HH212_03685, HH212_04070.
  2-Chloro-5-methyl-cis-dienelactone <=> 2-Chloro-5-methylmaleylacetate. 2-Chloro-5-methyl-cis-dienelactone + H2O <=> 2-Chloro-5-methylmaleylacetate (R09222, EC 3.1.1.45). Catalysed by carboxymethylenebutenolidase: HH212_03685, HH212_04070.
  Gallate <=> (1E)-4-Oxobut-1-ene-1,2,4-tricarboxylate. Gallate + Oxygen <=> (1E)-4-Oxobut-1-ene-1,2,4-tricarboxylate (R09565, EC 1.13.11.57). Catalysed by gallate dioxygenase: HH212_24595.
  Ethanol <=> Acetaldehyde. Ethanol + Ubiquinone <=> Acetaldehyde + Ubiquinol (R09479, EC 1.1.5.5). Catalysed by alcohol dehydrogenase (quinone), cytochrome c subunit: HH212_25725.
  Methanesulfonic acid <=> Sulfite. Methanesulfonic acid + Reduced FMN + Oxygen <=> FMN + Sulfite + H2O + Formaldehyde (R10206, EC 1.14.14.34, 1.14.14.5). Catalysed by FMN reductase: ssuE (HH212_05765); alkanesulfonate monooxygenase: ssuD (HH212_05755).
  3,24-Dioxocholest-4-en-26-oyl-CoA <=> 3-Oxochol-4-en-24-oyl-CoA. 3,24-Dioxocholest-4-en-26-oyl-CoA + CoA <=> 3-Oxochol-4-en-24-oyl-CoA + Propanoyl-CoA (R13467, EC 2.3.1.16). Catalysed by acetyl-CoA acyltransferase: HH212_05705.
  3,22-Dioxochol-4-en-24-oyl-CoA <=> 3-Oxopregnene-20-carboxyl-CoA. 3,22-Dioxochol-4-en-24-oyl-CoA + CoA <=> 3-Oxopregnene-20-carboxyl-CoA + Acetyl-CoA (R13471, EC 2.3.1.16). Catalysed by acetyl-CoA acyltransferase: HH212_05705.
  3-[(3aS,4S,5R,7aS)-5-Hydroxy-7a-methyl-1-oxooctahydro-1H-inden-4-yl]-3-oxopropanoyl-CoA <=> (3aS,4S,5R,7aS)-5-Hydroxy-7a-methyl-1-oxooctahydro-1H-indene-4-carboxyl-CoA + Acetyl-CoA. 3-[(3aS,4S,5R,7aS)-5-Hydroxy-7a-methyl-1-oxooctahydro-1H-inden-4-yl]-3-oxopropanoyl-CoA + CoA <=> (3aS,4S,5R,7aS)-5-Hydroxy-7a-methyl-1-oxooctahydro-1H-indene-4-carboxyl-CoA + Acetyl-CoA (R13479, EC 2.3.1.16). Catalysed by acetyl-CoA acyltransferase: HH212_05705.
  9-Carboxy-6-methyl-3,7-dioxononanoyl-CoA <=> 7-Carboxy-4-methyl-5-oxoheptanoyl-CoA. 9-Carboxy-6-methyl-3,7-dioxononanoyl-CoA + CoA <=> 7-Carboxy-4-methyl-5-oxoheptanoyl-CoA + Acetyl-CoA (R13483, EC 2.3.1.16). Catalysed by acetyl-CoA acyltransferase: HH212_05705.

[Other genes on the map]
  fdx (HH212_15765): ferredoxin, 2Fe-2S [K04755]

[Modules complete in this genome]
  Pentose phosphate pathway, non-oxidative phase, fructose-6P => ribose-5P (M00007)
  Galacturonate degradation, bacteria, galacturonate => pyruvate + glyceraldehyde-3P (M00631)
  CAM (Crassulacean acid metabolism), dark (M00168)
  Methylcitrate cycle (M00982)
